# Aminoacyl-tRNA biosynthesis - Stenotrophomonas sp. SBJS02
KEGG pathway stej00970
Organism: Stenotrophomonas sp. SBJS02 (Prokaryotes > Bacteria > other Gammaproteobacteria > Stenotrophomonas)
Derived from the reference map by orthology, which does not show that the pathway is active here.
Class: Genetic Information Processing > Translation

[Reactions]
* L-Tyrosine => L-Tyrosyl-tRNA(Tyr). ATP + L-Tyrosine + tRNA(Tyr) <=> AMP + Diphosphate + L-Tyrosyl-tRNA(Tyr) (R02918, EC 6.1.1.1). Catalysed by tyrosyl-tRNA synthetase: tyrS (FQS62_001685).
* L-Alanine => L-Alanyl-tRNA. ATP + L-Alanine + tRNA(Ala) <=> AMP + Diphosphate + L-Alanyl-tRNA (R03038, EC 6.1.1.7). Catalysed by alanyl-tRNA synthetase: alaS (FQS62_008355).
* L-Arginine => L-Arginyl-tRNA(Arg). ATP + L-Arginine + tRNA(Arg) <=> AMP + Diphosphate + L-Arginyl-tRNA(Arg) (R03646, EC 6.1.1.19). Catalysed by arginyl-tRNA synthetase: argS (FQS62_001590).
* L-Asparagine => L-Asparaginyl-tRNA(Asn). ATP + L-Asparagine + tRNA(Asn) <=> AMP + Diphosphate + L-Asparaginyl-tRNA(Asn) (R03648, EC 6.1.1.22). Catalysed by asparaginyl-tRNA synthetase: asnS (FQS62_014565).
* L-Cysteine => L-Cysteinyl-tRNA(Cys). ATP + L-Cysteine + tRNA(Cys) <=> AMP + Diphosphate + L-Cysteinyl-tRNA(Cys) (R03650, EC 6.1.1.16). Catalysed by cysteinyl-tRNA synthetase: cysS (FQS62_015285).
* L-Glutamine => Glutaminyl-tRNA. ATP + L-Glutamine + tRNA(Gln) <=> AMP + Diphosphate + Glutaminyl-tRNA (R03652, EC 6.1.1.18). Catalysed by glutaminyl-tRNA synthetase: FQS62_003715.
* Glycine => Glycyl-tRNA(Gly). ATP + Glycine + tRNA(Gly) <=> AMP + Diphosphate + Glycyl-tRNA(Gly) (R03654, EC 6.1.1.14). Catalysed by glycyl-tRNA synthetase alpha chain: glyQ (FQS62_021870); glycyl-tRNA synthetase beta chain: glyS (FQS62_021865).
* L-Histidine => L-Histidyl-tRNA(His). ATP + L-Histidine + tRNA(His) <=> AMP + Diphosphate + L-Histidyl-tRNA(His) (R03655, EC 6.1.1.21). Catalysed by histidyl-tRNA synthetase: hisS (FQS62_009930).
* L-Isoleucine => L-Isoleucyl-tRNA(Ile). ATP + L-Isoleucine + tRNA(Ile) <=> AMP + Diphosphate + L-Isoleucyl-tRNA(Ile) (R03656, EC 6.1.1.5). Catalysed by isoleucyl-tRNA synthetase: ileS (FQS62_006010).
* L-Leucine => L-Leucyl-tRNA. ATP + L-Leucine + tRNA(Leu) <=> AMP + Diphosphate + L-Leucyl-tRNA (R03657, EC 6.1.1.4). Catalysed by leucyl-tRNA synthetase: leuS (FQS62_016215).
* L-Lysine => L-Lysyl-tRNA. ATP + L-Lysine + tRNA(Lys) <=> AMP + Diphosphate + L-Lysyl-tRNA (R03658, EC 6.1.1.6). Catalysed by lysyl-tRNA synthetase, class II: lysS (FQS62_010290).
* L-Methionine => L-Methionyl-tRNA. ATP + L-Methionine + tRNA(Met) <=> AMP + Diphosphate + L-Methionyl-tRNA (R03659, EC 6.1.1.10). Catalysed by methionyl-tRNA synthetase: metG (FQS62_016290).
* L-Methionyl-tRNA + 10-Formyltetrahydrofolate <=> Tetrahydrofolate + N-Formylmethionyl-tRNA (R03940, EC 2.1.2.9). Catalysed by methionyl-tRNA formyltransferase: fmt (FQS62_019690).
* L-Phenylalanine => L-Phenylalanyl-tRNA(Phe). ATP + L-Phenylalanine + tRNA(Phe) <=> AMP + Diphosphate + L-Phenylalanyl-tRNA(Phe) (R03660, EC 6.1.1.20). Catalysed by phenylalanyl-tRNA synthetase alpha chain: FQS62_015640; phenylalanyl-tRNA synthetase beta chain: pheT (FQS62_015635).
* L-Proline => L-Prolyl-tRNA(Pro). ATP + L-Proline + tRNA(Pro) <=> AMP + Diphosphate + L-Prolyl-tRNA(Pro) (R03661, EC 6.1.1.15). Catalysed by prolyl-tRNA synthetase: FQS62_002900.
* L-Serine => L-Seryl-tRNA(Ser). ATP + L-Serine + tRNA(Ser) <=> AMP + Diphosphate + L-Seryl-tRNA(Ser) (R03662, EC 6.1.1.11). Catalysed by seryl-tRNA synthetase: serS (FQS62_014310).
* L-Threonine => L-Threonyl-tRNA(Thr). ATP + L-Threonine + tRNA(Thr) <=> AMP + Diphosphate + L-Threonyl-tRNA(Thr) (R03663, EC 6.1.1.3). Catalysed by threonyl-tRNA synthetase: thrS (FQS62_015660).
* L-Tryptophan => L-Tryptophanyl-tRNA(Trp). ATP + L-Tryptophan + tRNA(Trp) <=> AMP + Diphosphate + L-Tryptophanyl-tRNA(Trp) (R03664, EC 6.1.1.2). Catalysed by tryptophanyl-tRNA synthetase: FQS62_001395.
* L-Valine => L-Valyl-tRNA(Val). ATP + L-Valine + tRNA(Val) <=> AMP + Diphosphate + L-Valyl-tRNA(Val) (R03665, EC 6.1.1.9). Catalysed by valyl-tRNA synthetase: FQS62_002930.
* L-Aspartate => L-Aspartyl-tRNA(Asp). tRNA(Asp) + L-Aspartate + ATP <=> L-Aspartyl-tRNA(Asp) + Diphosphate + AMP (R05577, EC 6.1.1.12). Catalysed by aspartyl-tRNA synthetase: aspS (FQS62_017400).
* L-Glutamate => L-Glutamyl-tRNA(Glu). tRNA(Glu) + L-Glutamate + ATP <=> L-Glutamyl-tRNA(Glu) + Diphosphate + AMP (R05578, EC 6.1.1.17). Catalysed by glutamyl-tRNA synthetase: gltX (FQS62_006940).
* L-Serine => L-Seryl-tRNA(Sec). ATP + L-Serine + tRNA(Sec) <=> AMP + Diphosphate + L-Seryl-tRNA(Sec) (R08218, EC 6.1.1.11). Catalysed by seryl-tRNA synthetase: serS.
* L-Seryl-tRNA(Sec) => L-Selenocysteinyl-tRNA(Sec). L-Seryl-tRNA(Sec) + Selenophosphoric acid <=> L-Selenocysteinyl-tRNA(Sec) + Orthophosphate (R08219, EC 2.9.1.1). Catalysed by L-seryl-tRNA(Ser) seleniumtransferase: selA (FQS62_018065).

[Other genes on the map]
* FQS62_001695: tRNA-Ala [K14218]
* FQS62_001720: tRNA-Ala [K14218]
* FQS62_013865: tRNA-Ala [K14218]
* FQS62_013875: tRNA-Ala [K14218]
* FQS62_013885: tRNA-Ala [K14218]
* FQS62_015475: tRNA-Ala [K14218]
* FQS62_021940: tRNA-Ala [K14218]
* FQS62_021965: tRNA-Ala [K14218]
* FQS62_004440: tRNA-Arg [K14219]
* FQS62_008495: tRNA-Arg [K14219]
* FQS62_009795: tRNA-Arg [K14219]
* FQS62_020845: tRNA-Arg [K14219]
* FQS62_007840: tRNA-Asn [K14220]
* FQS62_016185: tRNA-Asn [K14220]
* FQS62_004500: tRNA-Asp [K14221]
* FQS62_004505: tRNA-Asp [K14221]
* FQS62_004510: tRNA-Asp [K14221]
* FQS62_004515: tRNA-Asp [K14221]
* FQS62_008015: tRNA-Cys [K14222]
* FQS62_003910: tRNA-Gln [K14223]
* FQS62_020290: tRNA-Gln [K14223]
* FQS62_008555: tRNA-Glu [K14224]
* FQS62_013870: tRNA-Glu [K14224]
* FQS62_013880: tRNA-Glu [K14224]
* FQS62_013890: tRNA-Glu [K14224]
* FQS62_003955: tRNA-Gly [K14225]
* FQS62_007955: tRNA-Gly [K14225]
* FQS62_007965: tRNA-Gly [K14225]
* FQS62_008005: tRNA-Gly [K14225]
* FQS62_008010: tRNA-Gly [K14225]
* FQS62_017700: tRNA-Gly [K14225]
* FQS62_004445: tRNA-His [K14226]
* FQS62_001700: tRNA-Ile [K14227]
* FQS62_001725: tRNA-Ile [K14227]
* FQS62_021935: tRNA-Ile [K14227]
* FQS62_021960: tRNA-Ile [K14227]
* FQS62_004465: tRNA-Leu [K14228]
* FQS62_007360: tRNA-Leu [K14228]
* FQS62_007375: tRNA-Leu [K14228]
* FQS62_007380: tRNA-Leu [K14228]
* FQS62_008120: tRNA-Leu [K14228]
* FQS62_013910: tRNA-Leu [K14228]
* FQS62_015810: tRNA-Leu [K14228]
* FQS62_004450: tRNA-Lys [K14229]
* FQS62_004455: tRNA-Lys [K14229]
* FQS62_017305: tRNA-Lys [K14229]
* FQS62_015730: tRNA-Met [K14230]
* FQS62_015735: tRNA-Met [K14230]
* FQS62_019620: tRNA-Ile [K14230]
* FQS62_020285: tRNA-Met [K14230]
* FQS62_015505: tRNA-Phe [K14231]
* FQS62_015510: tRNA-Phe [K14231]
* FQS62_004435: tRNA-Pro [K14232]
* FQS62_015195: tRNA-Pro [K14232]
* FQS62_015200: tRNA-Pro [K14232]
* FQS62_015620: tRNA-Pro [K14232]
* FQS62_004555: tRNA-Ser [K14233]
* FQS62_004610: tRNA-Ser [K14233]
* FQS62_008365: tRNA-Ser [K14233]
* FQS62_014285: tRNA-Ser [K14233]
* FQS62_001335: tRNA-Thr [K14234]
* FQS62_003960: tRNA-Thr [K14234]
* FQS62_006070: tRNA-Thr [K14234]
* FQS62_003970: tRNA-Trp [K14235]
* FQS62_003950: tRNA-Tyr [K14236]
* FQS62_004495: tRNA-Val [K14237]
* FQS62_004730: tRNA-Val [K14237]
* FQS62_007855: tRNA-Val [K14237]
* FQS62_007860: tRNA-Val [K14237]
* FQS62_018075: tRNA-Sec [K14238]
